A KEGG organism pathway
Organism: Deinococcus puniceus (Prokaryotes > Bacteria > Deinococcota > Deinococcus)
Projected from a reference pathway through KEGG orthologs, so not all of it need apply to this organism.

[Reaction sequence 1]
1. Oxaloacetate + Acetyl-CoA => Citrate. Citrate + CoA <=> Acetyl-CoA + H2O + Oxaloacetate (R00351, EC 2.3.3.1). Catalysed by citrate synthase: SU48_09070.
2. Citrate => Isocitrate. Citrate <=> cis-Aconitate + H2O (R01325, EC 4.2.1.3). Catalysed by aconitate hydratase: SU48_05675. Then: Isocitrate <=> cis-Aconitate + H2O (R01900, EC 4.2.1.3). Catalysed by aconitate hydratase: SU48_05675. Alternatively: Citrate <=> Isocitrate (R01324, EC 4.2.1.3). Catalysed by aconitate hydratase: SU48_05675.
3. Isocitrate => 2-Oxoglutarate. Isocitrate + NADP+ <=> Oxalosuccinate + NADPH + H+ (R01899, EC 1.1.1.42). Catalysed by isocitrate dehydrogenase: SU48_00765, SU48_08740. Then: Oxalosuccinate <=> 2-Oxoglutarate + CO2 (R00268, EC 1.1.1.42). Catalysed by isocitrate dehydrogenase: SU48_00765, SU48_08740. Alternatively: Isocitrate + NADP+ <=> 2-Oxoglutarate + CO2 + NADPH + H+ (R00267, EC 1.1.1.42). Catalysed by isocitrate dehydrogenase: SU48_00765, SU48_08740.

[Reaction sequence 2]
1. L-2-Aminoadipate => LysW-gamma-L-alpha-aminoadipate. L-2-Aminoadipate + alpha-Aminoadipate carrier protein LysW + ATP <=> LysW-gamma-L-alpha-aminoadipate + ADP + Orthophosphate (R09775, EC 6.3.2.43). Catalysed by [lysine-biosynthesis-protein LysW]---L-2-aminoadipate ligase: SU48_08690.
2. LysW-gamma-L-alpha-aminoadipate => LysW-gamma-L-alpha-aminoadipyl 6-phosphate. LysW-gamma-L-alpha-aminoadipate + ATP <=> LysW-gamma-L-alpha-aminoadipyl 6-phosphate + ADP (R09776, EC 2.7.2.17). Catalysed by [amino group carrier protein]-L-2-aminoadipate/L-glutamate 6-kinase: SU48_07495.
3. LysW-gamma-L-alpha-aminoadipyl 6-phosphate => LysW-gamma-L-alpha-aminoadipate 6-semialdehyde. LysW-gamma-L-alpha-aminoadipyl 6-phosphate + NADPH + H+ <=> LysW-gamma-L-alpha-aminoadipate 6-semialdehyde + NADP+ + Orthophosphate (R09777, EC 1.2.1.103). Catalysed by [amino group carrier protein]-6-phospho-L-2-aminoadipate/5-phospho-L-glutamate reductase: SU48_07465.
4. LysW-gamma-L-alpha-aminoadipate 6-semialdehyde => LysW-gamma-L-lysine. LysW-gamma-L-alpha-aminoadipate 6-semialdehyde + L-Glutamate <=> LysW-gamma-L-lysine + 2-Oxoglutarate (R09778, EC 2.6.1.118). Catalysed by [amino-group carrier protein]-gamma-(L-lysyl/L-ornithyl)-L-glutamate aminotransferase: SU48_09375.
5. LysW-gamma-L-lysine => L-Lysine. LysW-gamma-L-lysine + H2O <=> L-Lysine + alpha-Aminoadipate carrier protein LysW (R09779, EC 3.5.1.130). Catalysed by [amino group carrier protein]-lysine/ornithine hydrolase: SU48_08310.

[Reaction sequence 3]
1. 2-Oxoglutarate + Acetyl-CoA => (R)-2-Hydroxybutane-1,2,4-tricarboxylate. Acetyl-CoA + H2O + 2-Oxoglutarate <=> (R)-2-Hydroxybutane-1,2,4-tricarboxylate + CoA (R00271, EC 2.3.3.14). Catalysed by homocitrate synthase: SU48_09295.
2. (R)-2-Hydroxybutane-1,2,4-tricarboxylate => (Z)-But-1-ene-1,2,4-tricarboxylate. (R)-2-Hydroxybutane-1,2,4-tricarboxylate <=> (Z)-But-1-ene-1,2,4-tricarboxylate + H2O (R03444, EC 4.2.1.114). Catalysed by methanogen homoaconitase large subunit: SU48_08715; methanogen homoaconitase small subunit: SU48_08705.
3. (Z)-But-1-ene-1,2,4-tricarboxylate => Homoisocitrate. Homoisocitrate <=> (Z)-But-1-ene-1,2,4-tricarboxylate + H2O (R04371, EC 4.2.1.114). Catalysed by methanogen homoaconitase large subunit: SU48_08715; methanogen homoaconitase small subunit: SU48_08705.
  Alternative to steps 2-3: (R)-2-Hydroxybutane-1,2,4-tricarboxylate <=> Homoisocitrate (R09720, EC 4.2.1.114). Catalysed by methanogen homoaconitase large subunit: SU48_08715; methanogen homoaconitase small subunit: SU48_08705.
4. Homoisocitrate => 2-Oxoadipate. Homoisocitrate + NAD+ <=> 2-Oxoadipate + CO2 + NADH + H+ (R01934, EC 1.1.1.87). Catalysed by homoisocitrate dehydrogenase: SU48_06750.

[Reaction sequence 4]
1. 3-Methyl-2-oxobutanoic acid + Acetyl-CoA => alpha-Isopropylmalate. alpha-Isopropylmalate + CoA <=> Acetyl-CoA + 3-Methyl-2-oxobutanoic acid + H2O (R01213, EC 2.3.3.13). Catalysed by 2-isopropylmalate synthase: SU48_04775.
2. alpha-Isopropylmalate => (2R,3S)-3-Isopropylmalate. alpha-Isopropylmalate <=> 2-Isopropylmaleate + H2O (R03968, EC 4.2.1.33). Catalysed by 3-isopropylmalate/(R)-2-methylmalate dehydratase large subunit: SU48_08110; 3-isopropylmalate/(R)-2-methylmalate dehydratase small subunit: SU48_08100. Then: (2R,3S)-3-Isopropylmalate <=> 2-Isopropylmaleate + H2O (R04001, EC 4.2.1.33). Catalysed by 3-isopropylmalate/(R)-2-methylmalate dehydratase large subunit: SU48_08110; 3-isopropylmalate/(R)-2-methylmalate dehydratase small subunit: SU48_08100.
3. (2R,3S)-3-Isopropylmalate => 4-Methyl-2-oxopentanoate. (2R,3S)-3-Isopropylmalate + NAD+ <=> (2S)-2-Isopropyl-3-oxosuccinate + NADH + H+ (R04426, EC 1.1.1.85). Catalysed by 3-isopropylmalate dehydrogenase: SU48_08095. Then: 4-Methyl-2-oxopentanoate + CO2 <=> (2S)-2-Isopropyl-3-oxosuccinate (R01652). Non-enzymatic.

[Reaction sequence 5 (genes listed for only part of it)]
1. Pyruvate => (S)-2-Acetolactate. (S)-2-Acetolactate + CO2 <=> 2 Pyruvate (R00226, EC 2.2.1.6). Catalysed by acetolactate synthase I/II/III large subunit: SU48_04795; acetolactate synthase I/III small subunit: SU48_04790.
2. (S)-2-Acetolactate <=> 3-Hydroxy-3-methyl-2-oxobutanoic acid (R05071, EC 1.1.1.86). Catalysed by ketol-acid reductoisomerase: SU48_04785.
3. 3-Hydroxy-3-methyl-2-oxobutanoic acid => (R)-2,3-Dihydroxy-3-methylbutanoate. (R)-2,3-Dihydroxy-3-methylbutanoate + NADP+ <=> 3-Hydroxy-3-methyl-2-oxobutanoic acid + NADPH + H+ (R04440, EC 1.1.1.86). Catalysed by ketol-acid reductoisomerase: SU48_04785.
  Alternative to steps 2-3: (S)-2-Acetolactate => (R)-2,3-Dihydroxy-3-methylbutanoate. (R)-2,3-Dihydroxy-3-methylbutanoate + NADP+ <=> (S)-2-Acetolactate + NADPH + H+ (R04439, EC 1.1.1.86). Catalysed by ketol-acid reductoisomerase: SU48_04785.
4. (R)-2,3-Dihydroxy-3-methylbutanoate => 3-Methyl-2-oxobutanoic acid. (R)-2,3-Dihydroxy-3-methylbutanoate <=> 3-Methyl-2-oxobutanoic acid + H2O (R04441, EC 4.2.1.9). Catalysed by dihydroxy-acid dehydratase: SU48_06730.
5. 3-Methyl-2-oxobutanoic acid <=> L-Valine. Reaction R01214. No gene is listed for this step.
6. New starting compound: 2-Oxobutanoate => (S)-2-Aceto-2-hydroxybutanoate. Pyruvate + 2-Oxobutanoate <=> (S)-2-Aceto-2-hydroxybutanoate + CO2 (R08648, EC 2.2.1.6). Catalysed by acetolactate synthase I/II/III large subunit: SU48_04795; acetolactate synthase I/III small subunit: SU48_04790.
7. (S)-2-Aceto-2-hydroxybutanoate <=> (R)-3-Hydroxy-3-methyl-2-oxopentanoate (R05069, EC 1.1.1.86). Catalysed by ketol-acid reductoisomerase: SU48_04785.
8. (R)-3-Hydroxy-3-methyl-2-oxopentanoate => (R)-2,3-Dihydroxy-3-methylpentanoate. (R)-2,3-Dihydroxy-3-methylpentanoate + NADP+ <=> (R)-3-Hydroxy-3-methyl-2-oxopentanoate + NADPH + H+ (R05068, EC 1.1.1.86). Catalysed by ketol-acid reductoisomerase: SU48_04785.
9. (R)-2,3-Dihydroxy-3-methylpentanoate => (S)-3-Methyl-2-oxopentanoic acid. (R)-2,3-Dihydroxy-3-methylpentanoate <=> (S)-3-Methyl-2-oxopentanoic acid + H2O (R05070, EC 4.2.1.9). Catalysed by dihydroxy-acid dehydratase: SU48_06730.
10. (S)-3-Methyl-2-oxopentanoic acid <=> L-Isoleucine. Reaction R02199. No gene is listed for this step.

[Reaction sequence 6 (genes listed for only part of it)]
1. L-Glutamate => N-Acetyl-L-glutamate. Acetyl-CoA + L-Glutamate <=> CoA + N-Acetyl-L-glutamate (R00259, EC 2.3.1.1). Catalysed by amino-acid N-acetyltransferase: SU48_01945; glutamate N-acetyltransferase / amino-acid N-acetyltransferase: SU48_07015.
2. N-Acetyl-L-glutamate => N-Acetyl-L-glutamate 5-phosphate. ATP + N-Acetyl-L-glutamate <=> ADP + N-Acetyl-L-glutamate 5-phosphate (R02649, EC 2.7.2.8). Catalysed by acetylglutamate kinase: SU48_12605.
3. N-Acetyl-L-glutamate 5-phosphate => N-Acetyl-L-glutamate 5-semialdehyde. N-Acetyl-L-glutamate 5-semialdehyde + Orthophosphate + NADP+ <=> N-Acetyl-L-glutamate 5-phosphate + NADPH + H+ (R03443, EC 1.2.1.38). Catalysed by N-acetyl-gamma-glutamyl-phosphate reductase: SU48_09570.
4. N-Acetyl-L-glutamate 5-semialdehyde => N-Acetylornithine. Reaction R02283. No gene is listed for this step.
5. N-Acetylornithine => L-Ornithine. N-Acetylornithine + L-Glutamate <=> L-Ornithine + N-Acetyl-L-glutamate (R02282, EC 2.3.1.35). Catalysed by glutamate N-acetyltransferase / amino-acid N-acetyltransferase: SU48_07015.

[Reaction sequence 7 (genes listed for only part of it)]
1. L-Glutamate => LysW-L-glutamate. Reaction R10929. No gene is listed for this step.
2. LysW-L-glutamate => LysW-L-glutamyl 5-phosphate. LysW-L-glutamate + ATP <=> LysW-L-glutamyl 5-phosphate + ADP (R10930, EC 2.7.2.19). Catalysed by [amino group carrier protein]-L-2-aminoadipate/L-glutamate 6-kinase: SU48_07495.
3. LysW-L-glutamyl 5-phosphate => LysW-L-glutamate 5-semialdehyde. LysW-L-glutamyl 5-phosphate + NADPH + H+ <=> LysW-L-glutamate 5-semialdehyde + NADP+ + Orthophosphate (R10931, EC 1.2.1.106). Catalysed by [amino group carrier protein]-6-phospho-L-2-aminoadipate/5-phospho-L-glutamate reductase: SU48_07465.
4. LysW-L-glutamate 5-semialdehyde => LysW-L-ornithine. LysW-L-glutamate 5-semialdehyde + L-Glutamate <=> LysW-L-ornithine + 2-Oxoglutarate (R10932, EC 2.6.1.-). Catalysed by [amino-group carrier protein]-gamma-(L-lysyl/L-ornithyl)-L-glutamate aminotransferase: SU48_09375.
5. LysW-L-ornithine => L-Ornithine. LysW-L-ornithine + H2O <=> L-Ornithine + alpha-Aminoadipate carrier protein LysW (R10933, EC 3.5.1.132). Catalysed by [amino group carrier protein]-lysine/ornithine hydrolase: SU48_08310.

[Reaction sequence 8 (genes listed for only part of it)]
1. Pyruvate => (R)-2-Methylmalate. Reaction R07399. No gene is listed for this step.
2. (R)-2-Methylmalate => 2-Methylmaleate. (R)-2-Methylmalate <=> 2-Methylmaleate + H2O (R03896, EC 4.2.1.35). Catalysed by 3-isopropylmalate/(R)-2-methylmalate dehydratase large subunit: SU48_08110; 3-isopropylmalate/(R)-2-methylmalate dehydratase small subunit: SU48_08100.
3. 2-Methylmaleate => D-erythro-3-Methylmalate. 2-Methylmaleate + H2O <=> D-erythro-3-Methylmalate (R03898, EC 4.2.1.35). Catalysed by 3-isopropylmalate/(R)-2-methylmalate dehydratase large subunit: SU48_08110; 3-isopropylmalate/(R)-2-methylmalate dehydratase small subunit: SU48_08100.
4. D-erythro-3-Methylmalate => 2-Oxobutanoate. 2-Oxobutanoate + CO2 + NADH + H+ <=> D-erythro-3-Methylmalate + NAD+ (R00994, EC 1.1.1.85). Catalysed by 3-isopropylmalate dehydrogenase: SU48_08095.

[Further reactions]
  (R)-(Homo)2-citrate => cis-(Homo)2-aconitate. (R)-(Homo)2-citrate <=> cis-(Homo)2-aconitate + H2O (R10392, EC 4.2.1.114). Catalysed by methanogen homoaconitase large subunit: SU48_08715; methanogen homoaconitase small subunit: SU48_08705.
  cis-(Homo)2-aconitate => (-)-threo-Iso(homo)2-citrate. cis-(Homo)2-aconitate + H2O <=> (-)-threo-Iso(homo)2-citrate (R10393, EC 4.2.1.114). Catalysed by methanogen homoaconitase large subunit: SU48_08715; methanogen homoaconitase small subunit: SU48_08705.
  (R)-(Homo)2-citrate <=> (-)-threo-Iso(homo)2-citrate (R10391, EC 4.2.1.114). Catalysed by methanogen homoaconitase large subunit: SU48_08715; methanogen homoaconitase small subunit: SU48_08705.
  (R)-(Homo)3-citrate => cis-(Homo)3-aconitate. (R)-(Homo)3-citrate <=> cis-(Homo)3-aconitate + H2O (R10395, EC 4.2.1.114). Catalysed by methanogen homoaconitase large subunit: SU48_08715; methanogen homoaconitase small subunit: SU48_08705.
  cis-(Homo)3-aconitate => (-)-threo-Iso(homo)3-citrate. cis-(Homo)3-aconitate + H2O <=> (-)-threo-Iso(homo)3-citrate (R10396, EC 4.2.1.114). Catalysed by methanogen homoaconitase large subunit: SU48_08715; methanogen homoaconitase small subunit: SU48_08705.
  (R)-(Homo)3-citrate <=> (-)-threo-Iso(homo)3-citrate (R10394, EC 4.2.1.114). Catalysed by methanogen homoaconitase large subunit: SU48_08715; methanogen homoaconitase small subunit: SU48_08705.
  L-Aspartate => 4-Phospho-L-aspartate. ATP + L-Aspartate <=> ADP + 4-Phospho-L-aspartate (R00480, EC 2.7.2.4). Catalysed by aspartate kinase: SU48_07290.
  4-Phospho-L-aspartate => L-Aspartate 4-semialdehyde. L-Aspartate 4-semialdehyde + Orthophosphate + NADP+ <=> 4-Phospho-L-aspartate + NADPH + H+ (R02291, EC 1.2.1.11). Catalysed by aspartate-semialdehyde dehydrogenase: SU48_10775.
  Links 2-Oxoglutarate + L-Phenylalanine and L-Glutamate + Phenylpyruvate. L-Phenylalanine + 2-Oxoglutarate <=> Phenylpyruvate + L-Glutamate (R00694, EC 2.6.1.1). Catalysed by aspartate aminotransferase: SU48_06850.
  Links 2-Oxoglutarate + L-Tyrosine and L-Glutamate + 3-(4-Hydroxyphenyl)pyruvate. L-Tyrosine + 2-Oxoglutarate <=> 3-(4-Hydroxyphenyl)pyruvate + L-Glutamate (R00734, EC 2.6.1.1). Catalysed by aspartate aminotransferase: SU48_06850.
  2-Oxoglutarate => Succinyl-CoA. 2-Oxoglutarate + CoA + NAD+ <=> Succinyl-CoA + CO2 + NADH + H+ (R08549, EC 1.2.1.105). Catalysed by 2-oxoglutarate dehydrogenase E1 component: sucA (SU48_01395); dihydrolipoyl dehydrogenase: SU48_00710, SU48_13295; 2-oxoglutarate dehydrogenase E2 component (dihydrolipoamide succinyltransferase): SU48_01405.
  Homoisocitrate => Oxaloglutarate. Homoisocitrate + NAD+ <=> Oxaloglutarate + NADH + H+ (R04862, EC 1.1.1.87). Catalysed by homoisocitrate dehydrogenase: SU48_06750.
  Oxaloglutarate => 2-Oxoadipate. Oxaloglutarate <=> 2-Oxoadipate + CO2 (R01936, EC 1.1.1.87). Catalysed by homoisocitrate dehydrogenase: SU48_06750.
  2-Oxoadipate => Glutaryl-CoA. 2-Oxoadipate + CoA + NAD+ <=> Glutaryl-CoA + CO2 + NADH + H+ (R01933, EC 1.2.1.-). Catalysed by dihydrolipoyl dehydrogenase: SU48_00710, SU48_13295; 2-oxoglutarate dehydrogenase E2 component (dihydrolipoamide succinyltransferase): SU48_01405.
  2-Oxoadipate <=> L-2-Aminoadipate. L-2-Aminoadipate + 2-Oxoglutarate <=> 2-Oxoadipate + L-Glutamate (R01939, EC 2.6.1.39). Catalysed by 2-aminoadipate transaminase: SU48_01795.
  Pyruvate => Acetyl-CoA. Pyruvate + CoA + NAD+ <=> Acetyl-CoA + CO2 + NADH + H+ (R00209, EC 1.2.1.104). Catalysed by pyruvate dehydrogenase E1 component subunit alpha: SU48_03775; pyruvate dehydrogenase E1 component subunit beta: SU48_03770; pyruvate dehydrogenase E1 component: SU48_10585; dihydrolipoyl dehydrogenase: SU48_00710, SU48_13295; pyruvate dehydrogenase E2 component (dihydrolipoyllysine-residue acetyltransferase): SU48_10580.
  3-Methyl-2-oxobutanoic acid => 2-Methylpropanoyl-CoA. 3-Methyl-2-oxobutanoic acid + CoA + NAD+ <=> 2-Methylpropanoyl-CoA + CO2 + NADH + H+ (R01210, EC 1.2.1.25). Catalysed by 2-oxoisovalerate dehydrogenase E1 component subunit alpha: SU48_00535; 2-oxoisovalerate dehydrogenase E1 component subunit beta: SU48_00540; dihydrolipoyl dehydrogenase: SU48_00710, SU48_13295; 2-oxoisovalerate dehydrogenase E2 component (dihydrolipoyl transacylase): SU48_00550.
  (S)-3-Methyl-2-oxopentanoic acid => (S)-2-Methylbutanoyl-CoA. (S)-3-Methyl-2-oxopentanoic acid + CoA + NAD+ <=> (S)-2-Methylbutanoyl-CoA + CO2 + NADH + H+ (R03171, EC 1.2.1.25). Catalysed by 2-oxoisovalerate dehydrogenase E1 component subunit alpha: SU48_00535; 2-oxoisovalerate dehydrogenase E1 component subunit beta: SU48_00540; dihydrolipoyl dehydrogenase: SU48_00710, SU48_13295; 2-oxoisovalerate dehydrogenase E2 component (dihydrolipoyl transacylase): SU48_00550.
  Oxaloacetate <=> L-Aspartate. L-Aspartate + 2-Oxoglutarate <=> Oxaloacetate + L-Glutamate (R00355, EC 2.6.1.1). Catalysed by aspartate aminotransferase: SU48_06850.
  alpha-Isopropylmalate => (2R,3S)-3-Isopropylmalate. (2R,3S)-3-Isopropylmalate <=> alpha-Isopropylmalate (R10170, EC 4.2.1.33). Catalysed by 3-isopropylmalate/(R)-2-methylmalate dehydratase large subunit: SU48_08110; 3-isopropylmalate/(R)-2-methylmalate dehydratase small subunit: SU48_08100.
  (2R,3S)-3-Isopropylmalate => 4-Methyl-2-oxopentanoate. (2R,3S)-3-Isopropylmalate + NAD+ <=> 4-Methyl-2-oxopentanoate + CO2 + NADH + H+ (R10052, EC 1.1.1.85). Catalysed by 3-isopropylmalate dehydrogenase: SU48_08095.
  4-Methyl-2-oxopentanoate => 3-Methylbutanoyl-CoA. 4-Methyl-2-oxopentanoate + CoA + NAD+ <=> 3-Methylbutanoyl-CoA + CO2 + NADH + H+ (R01651, EC 1.2.1.25). Catalysed by 2-oxoisovalerate dehydrogenase E1 component subunit alpha: SU48_00535; 2-oxoisovalerate dehydrogenase E1 component subunit beta: SU48_00540; dihydrolipoyl dehydrogenase: SU48_00710, SU48_13295; 2-oxoisovalerate dehydrogenase E2 component (dihydrolipoyl transacylase): SU48_00550.
  L-Alanine <=> Pyruvate. L-Alanine + Glyoxylate <=> Pyruvate + Glycine (R00369, EC 2.6.1.44, 2.6.1.-). Catalysed by alanine-glyoxylate transaminase / serine-glyoxylate transaminase / serine-pyruvate transaminase: SU48_07215; 2-aminoadipate transaminase: SU48_01795.
  2-(2'-Methylthio)ethylmalic acid <=> 3-(2'-Methylthio)ethylmalic acid (R08620, EC 4.2.1.170). Catalysed by 3-isopropylmalate/(R)-2-methylmalate dehydratase large subunit: SU48_08110.
  2-(3'-Methylthio)propylmalic acid <=> 3-(3'-Methylthio)propylmalic acid (R08624, EC 4.2.1.170). Catalysed by 3-isopropylmalate/(R)-2-methylmalate dehydratase large subunit: SU48_08110.
  2-(4'-Methylthio)butylmalic acid <=> 3-(4'-Methylthio)butylmalic acid (R08628, EC 4.2.1.170). Catalysed by 3-isopropylmalate/(R)-2-methylmalate dehydratase large subunit: SU48_08110.
  2-(5'-Methylthio)pentylmalic acid <=> 3-(5'-Methylthio)pentylmalic acid (R08634, EC 4.2.1.170). Catalysed by 3-isopropylmalate/(R)-2-methylmalate dehydratase large subunit: SU48_08110.
  2-(6'-Methylthio)hexylmalic acid <=> 3-(6'-Methylthio)hexylmalic acid (R08641, EC 4.2.1.170). Catalysed by 3-isopropylmalate/(R)-2-methylmalate dehydratase large subunit: SU48_08110.
  2-(7'-Methylthio)heptylmalic acid <=> 3-(7'-Methylthio)heptylmalic acid (R08645, EC 4.2.1.170). Catalysed by 3-isopropylmalate/(R)-2-methylmalate dehydratase large subunit: SU48_08110.

This pathway is 2-Oxocarboxylic acid metabolism - Deinococcus puniceus.
KEGG pathway dpu01210
Class: Pathway map

[Modules complete in this genome]
  Lysine biosynthesis, mediated by LysW, 2-aminoadipate => lysine (M00031)
  Citrate cycle, first carbon oxidation, oxaloacetate => 2-oxoglutarate (M00010)
  Citrate cycle, second carbon oxidation, 2-oxoglutarate => oxaloacetate (M00011)
  Lysine biosynthesis, 2-oxoglutarate => 2-oxoadipate (M00433)
  Leucine biosynthesis, 2-oxoisovalerate => 2-oxoisocaproate (M00432)
  Pyruvate oxidation, pyruvate => acetyl-CoA (M00307)
